Transport, extracellular in an organism or community that the file does not name
Subsystem of P3_A11 (Mvgnu/glyclact), a genome-scale metabolic model of an organism or community that the file does not name. It holds 17 reactions and 12 genes.
The model file names no subsystems; reactions are grouped by the subsystem or pathway that their identifiers have in BiGG, VMH, KEGG or MetaCyc, so a group may be only a fragment of its pathway.

reaction | equation | compartment | EC | gene rule | PMID
Acetaldehyde reversible transport | Acetaldehyde [extracellular space] ⇌ Acetaldehyde [cytosol] | several | - | none (spontaneous) | -
N-acetyl-D-mannosamine transport via PTS | N-Acetyl-D-mannosamine [extracellular space] + Phosphoenolpyruvate [cytosol] → N-Acetyl-D-mannosamine 6-phosphate [cytosol] + Pyruvate [cytosol] | several | - | BMIGEFGA_00701 or BMIGEFGA_02673 | -
2 oxoglutarate reversible transport via symport | 2-Oxoglutarate [extracellular space] + H+ [extracellular space] → 2-Oxoglutarate [cytosol] + H+ [cytosol] | several | - | BMIGEFGA_00448 | -
Benzoate transport (diffusion) | Benzoate [extracellular space] ⇌ Benzoate [cytosol] | several | - | none (spontaneous) | -
L cysteine reversible transport via proton symport | L-Cysteine [extracellular space] + H+ [extracellular space] → L-Cysteine [cytosol] + H+ [cytosol] | several | - | BMIGEFGA_01663 | -
Deoxyribose transport via ABC system | ATP [cytosol] + Deoxyribose [extracellular space] + H2O [cytosol] → ADP [cytosol] + Deoxyribose [cytosol] + H+ [cytosol] + Phosphate [cytosol] | several | - | BMIGEFGA_03781 and BMIGEFGA_04092 and BMIGEFGA_04093 | -
Ethanolamine transport via diffusion  extracellular | Ethanolamine [extracellular space] ⇌ Ethanolamine [cytosol] | several | - | BMIGEFGA_01851 | -
Iron  II  transport | Fe2+ [extracellular space] → Fe2+ [cytosol] | several | - | BMIGEFGA_03328 or BMIGEFGA_03524 | -
Guanine transport | Guanine [extracellular space] ⇌ Guanine [cytosol] | several | - | BMIGEFGA_02814 | -
H2O transport via diffusion | H2O [extracellular space] ⇌ H2O [cytosol] | several | - | none (spontaneous) | -
Phenylacetaldehyde transport  extracellular | Phenylacetaldehyde [cytosol] ⇌ Phenylacetaldehyde [extracellular space] | several | - | - | -
Heme transport | Protoheme [extracellular space] ⇌ Protoheme [cytosol] | several | - | - | -
Spermidine transport in via proton antiport | H+ [extracellular space] + Spermidine [cytosol] → H+ [cytosol] + Spermidine [extracellular space] | several | - | BMIGEFGA_02879 | -
Thymine reversible transport via facilated diffusion | Thymine [extracellular space] ⇌ Thymine [cytosol] | several | - | BMIGEFGA_02814 | -
Uracil transport via facilated diffusion | Uracil [extracellular space] ⇌ Uracil [cytosol] | several | - | BMIGEFGA_02814 | -
D xylose reversible transport | D-Xylose [extracellular space] ⇌ D-Xylose [cytosol] | several | - | - | -
Major Facilitator(MFS) TCDB:2.A.1.44.1 | L-Homoserine [extracellular space] ⇌ L-Homoserine [cytosol] | several | - | - | -

Genes: BMIGEFGA_00701, BMIGEFGA_02673, BMIGEFGA_00448, BMIGEFGA_01663, BMIGEFGA_03781, BMIGEFGA_04092, BMIGEFGA_04093, BMIGEFGA_01851, BMIGEFGA_03328, BMIGEFGA_03524, BMIGEFGA_02814, BMIGEFGA_02879